Organism: Saccharomyces cerevisiae
Category: Metabolite Pathway / Metabolic

## Description
The biosynthesis of cardiolipin (CL) begins in the endoplasmic reticulum. Glycerone phosphate interacts with an NADPH resulting in the release of NADP and glycerol 3-phosphate. Glycerol 3-phosphate reacts with glycerol-3-phosphate O-acyltransferase resulting in the release of 1-acyl-sn-glycerol 3-phosphate (lysophosphatidic acid or LysoPA). The resulting compound reacts with an acyl-CoA via lysophosphatidate acyltransferase, resulting in the release of a phosphatidic acid (PA or 1,2-diacyl-sn-glycerol 3-phosphate). Phosphatidic acid is transported to the mitochondrial outer membrane. Once in, it gets transported into the mitochondrial inner membrane. The phosphatidic acid reacts with cytidine triphosphate through a phosphatidate cytidyltransferase resulting in the release of a CDP-diacylglycerol (CDP-DG). The resulting compound reacts with a glycerol 3-phosphate through a CDP-diacylglycerol-glycerol-3-phosphate 3-phosphatidyltransferase resulting in the release of cytidine monophosphate and phosphatidylglycerophosphate (PGP). PGP reacts with phosphatidylglycerophosphatase GEP4 resulting in the release of phosphatidylglycerol (PG). PG reacts with a CDP-DG through a cardiolipin synthase resulting in the release of CL and cytidine monophosphate. Cardiolipin remodelling begins with the removal of an acyl chain to form 1-monolysocardiolipin (1-MLCL) via the lipase Cld1p. This is followed by the enzyme Taz1p transferring an acyl chain from a phospholipid (e.g. phosphatidylcholine) to reform cardiolipin.

## Reactions
1. Hydrogen Ion + Glycerone phosphate + NADPH => NADP + Glycerol 3-phosphate
2. (2E)-Hexadecenoyl-CoA + Glycerol 3-phosphate => Coenzyme A + 1-palmitoylglycerol 3-phosphate; enzyme: Glycerol-3-phosphate O-acyltransferase (GPT2, SCT1)
3. Palmityl-CoA + 1-palmitoylglycerol 3-phosphate => Coenzyme A + PA(10:0/10:0); enzyme: oleoyl-CoA: lysophosphatidate acyltransferase (LOA1, ALE1, TGL4, SLC1, TGL5)
4. Transport: PA(10:0/10:0) [Mitochondrial Outer Membrane] => PA(10:0/10:0) [Inner Membrane]; transporter: Ups1/Mdm35p heterodimer (UPS1, MDM35)
5. Transport: PA(10:0/10:0) [Endoplasmic Reticulum] => PA(10:0/10:0) [Mitochondrial Outer Membrane]; transporter: ERMES COMPLEX (MMM1, MDM12, MDM10, MDM34)
6. Cytidine triphosphate + Hydrogen Ion + PA(10:0/10:0) => CDP-DG(10:0/10:0) + Pyrophosphate; enzyme: Phosphatidate cytidylyltransferase (CDS1, TAM41); EC 2.7.7.41
7. CDP-DG(10:0/10:0) + Glycerol 3-phosphate => Cytidine monophosphate + PGP(10:0/10:0) + Hydrogen Ion; enzyme: CDP-diacylglycerol--glycerol-3-phosphate 3-phosphatidyltransferase (PGS1); EC 2.7.8.5
8. PGP(10:0/10:0) + Water => PG(10:0/10:0) + Phosphate; enzyme: Phosphatidylglycerophosphatase GEP4, mitochondrial (GEP4); EC 3.1.3.27
9. PG(10:0/10:0) + CDP-DG(16:1(11Z)/24:0) => Cytidine monophosphate + Hydrogen Ion + CL(10:0/10:0/16:1(11Z)/24:0); enzyme: Cardiolipin synthase (CMP-forming) (CRD1); EC 2.7.8.41
10. CL(10:0/10:0/16:1(11Z)/24:0) => CL(10:0/10:0/16:1(11Z)/24:0) (the change is not specified)
11. CL(10:0/10:0/16:1(11Z)/24:0) => 1-MLCL(0:0/16:0/16:0/16:0); enzyme: lipase Cldp1 (CENPK1137D_3078)
12. 1-MLCL(0:0/16:0/16:0/16:0) => 2-MLCL(16:0/16:0/16:0/0:0)
13. 2-MLCL(16:0/16:0/16:0/0:0) => 2-MLCL(16:0/16:0/16:0/0:0) (the change is not specified)
14. 2-MLCL(16:0/16:0/16:0/0:0) => CL(10:0/10:0/16:1(11Z)/24:0); enzyme: transacylase Taz1p (CENPK1137D_1833)

## Proteins
Glycerol-3-phosphate O-acyltransferase 2 (GPT2, P36148); Glycerol-3-phosphate O-acyltransferase 1 (SCT1, P32784); acyl-CoA:lyso-phospholipid acyltransferase (ALE1, Q08548); Probable 1-acyl-sn-glycerol-3-phosphate acyltransferase (SLC1, P33333); Lipase 4 (TGL4, P36165); Lysophosphatidic acid:oleoyl-CoA acyltransferase 1 (LOA1, Q06508); Lipase 5 (TGL5, Q12043); CDP-diacylglycerol--glycerol-3-phosphate 3-phosphatidyltransferase (PGS1, P25578); Phosphatidate cytidylyltransferase, mitochondrial (TAM41, P53230); Phosphatidylglycerophosphatase GEP4, mitochondrial (GEP4, P38812); Protein UPS1, mitochondrial (UPS1, Q05776); Mitochondrial distribution and morphology protein 34 (MDM34, P53083); Phosphatidate cytidylyltransferase (CDS1, P38221); Mitochondrial distribution and morphology protein 35 (MDM35, O60200); Maintenance of mitochondrial morphology protein 1 (MMM1, P41800); Mitochondrial distribution and morphology protein 10 (MDM10, P18409); Mitochondrial distribution and morphology protein 12 (MDM12, Q92328); Cardiolipin synthase (CMP-forming) (CRD1, Q07560); lipase Cldp1 (CENPK1137D_3078, N1P9W4); transacylase Taz1p (CENPK1137D_1833, N1NWI7)

## Metabolites
(2E)-Hexadecenoyl-CoA; 1-MLCL(0:0/16:0/16:0/16:0); 1-palmitoylglycerol 3-phosphate; 2-MLCL(16:0/16:0/16:0/0:0); CDP-DG(10:0/10:0); CDP-DG(16:1(11Z)/24:0); CL(10:0/10:0/16:1(11Z)/24:0); Coenzyme A; Cytidine monophosphate; Cytidine triphosphate; Glycerol 3-phosphate; Glycerone phosphate; Hydrogen Ion; NADP; NADPH; PA(10:0/10:0); PG(10:0/10:0); PGP(10:0/10:0); Palmityl-CoA; Phosphate; Pyrophosphate; Water

## References
PMID 8196651, PMID 7961476, PMID 15210723, PMID 7476212, PMID 8789261, PMID 9169874, PMID 11544256, PMID 8196765, PMID 24374639, PMID 7608137, PMID 1332308, PMID 8972579, PMID 8203164

Pathway: Cardiolipin Biosynthesis CL(10:0/10:0/16:1(11Z)/24:0) (SMP0002763, PW003561)